Coenzyme F420 Biosynthesis in an organism or community that the file does not name
Subsystem of 2016_01_11_model (marichards/methanococcus), a genome-scale metabolic model of an organism or community that the file does not name. It holds 9 reactions and 7 genes.

reaction | equation | compartment | EC | gene rule | PMID
rxn10499[c0]: 7,8-didemethyl-8-hydroxy-5-deazariboflavin synthetase | H2O + 2 NADP + 4--1-D-Ribitylamino-5-aminouracil + p-hydroxyphenylpyruvate ⇌ 2 H+ + 2 NADPH + NH3 + Oxalate + 7,8-didemethyl-8-hydroxy-5-deazariboflavin | cytosol | - | mmp0876 and mmp0056 | -
rxn10566[c0]: LPPG:Fo 2-phospho-L-lactate transferase | 7,8-didemethyl-8-hydroxy-5-deazariboflavin + lactyl-(2)-diphospho-(5')-guanosine ⇌ GMP + Coenzyme_F420-0[c0] | cytosol | - | mmp0404 | -
rxn10525[c0]: gamma-F420-0:gamma-L-glutamate ligase | GTP + L-Glutamate + Coenzyme_F420-0[c0] ⇌ H+ + Phosphate + GDP + Coenzyme_F420-1[c0] | cytosol | - | mmp0937 | -
rxn10526[c0]: gamma-F420-1:gamma-L-glutamate ligase | GTP + L-Glutamate + Coenzyme_F420-1[c0] ⇌ H+ + Phosphate + Coenzyme F420 + GDP | cytosol | - | mmp0937 | -
rxn10527[c0]: gamma-F420-2:gamma-L-glutamate ligase | GTP + L-Glutamate + Coenzyme F420 ⇌ H+ + Phosphate + GDP + Coenzyme_F420-3[c0] | cytosol | - | mmp0170 | -
rxn01053[c0]: (S)-lactaldehyde:NAD+ oxidoreductase | H2O + NAD + L-Lactaldehyde ⇌ 2 H+ + NADH + L-Lactate | cytosol | 1.2.1.21, 1.2.1.22 | mmp1487 | -
rxn10420[c0]: 2-phospho-L-lactate synthase | GTP + L-Lactate ⇌ H+ + GDP + 2-phospho-L-lactate | cytosol | - | - | -
rxn10567[c0]: LPPG synthetase | H+ + GTP + 2-phospho-L-lactate ⇌ PPi + lactyl-(2)-diphospho-(5')-guanosine | cytosol | - | mmp0117 | -
HPAr: Hydroxypyruvaldehyde phosphate reductase | NADH + Hydroxypyruvaldehyde phosphate ⇌ NAD + Glyceraldehyde3-phosphate | cytosol | - | - | -

Genes: mmp0876, mmp0056, mmp1487, mmp0117, mmp0404, mmp0937, mmp0170